iCTH775 (maranasgroup/iCTH669): Drug metabolism - other enzymes
Organism: an organism or community that the file does not name
3 reactions and 3 genes.
The model file names no subsystems; reactions are grouped by the subsystem or pathway that their identifiers have in BiGG, VMH, KEGG or MetaCyc, so a group may be only a fragment of its pathway.

1. 5-fluorouracil phosphoribosyltransferase (5FLURAPRT2), EC 2.7.1.48
   5 Fluorouridine c + ATP_c -> 5 Fluorouridine monophosphate c + ADP_c + H plus c  (cytosol)
   Genes: CLO1313_RS09560_CDS_1 [CLO1313_RS09560]

2. 6-thioinosine 5'-monophosphate:NAD oxidoreductase (6TINS5MPOR), EC 1.1.1.205
   6 Thioinosine 5 monophosphate c + H2O_c + NAD_c -> 6 Thioxanthine 5 monophosphate c + H plus c + NADH_c  (cytosol)
   Genes: CLO1313_RS07780_CDS_1 [CLO1313_RS07780]

3. 6-thioxanthine 5'-monophosphate:L-glutamine amido-ligase (6TXAN5MPAML), EC 6.3.5.2
   6 Thioxanthine 5 monophosphate c + ATP_c + L Glutamine c + H2O_c -> 6 Thioguanosine monophosphate c + AMP_c + L Glutamate c + 3 H plus c + PPi_c  (cytosol)
   Genes: GenBank_GMP_synthase,_large_subunit

Genes: CLO1313_RS09560_CDS_1, CLO1313_RS07780_CDS_1, GenBank_GMP_synthase,_large_subunit